beta-Alanine metabolism in Mycoplasma crocodyli MP145
Subsystem of KBase model GCF_000025845.1, a genome-scale metabolic model of Mycoplasma crocodyli MP145. It holds 4 reactions and 1 gene.
The model file names no subsystems; reactions are grouped by the subsystem or pathway that their identifiers have in BiGG, VMH, KEGG or MetaCyc, so a group may be only a fragment of its pathway.

- NADPH + CO2 + Acetyl-CoA => NADP + CoA + 3-Oxopropanoate in the cytosol. 3-Oxopropanoate:NADP+ oxidoreductase (decarboxylating, CoA-acetylating) (EC 1.2.1.18), no gene assigned.
- L-Alanine + 3-Oxopropanoate => Pyruvate + beta-Alanine in the cytosol. L-Alanine:3-oxopropanoate aminotransferase (EC 2.6.1.18), no gene assigned.
- NADH + 2 H+ + beta-Alanine <=> H2O + NAD + 3-Aminopropanal in the cytosol. 3-aminopropanal:NAD+ oxidoreductase (EC 1.2.1.-, 1.2.1.19, 1.2.1.3), encoded by MCRO_RS02760.
- NH3 + H2O2 + 3-Aminopropanal => H2O + O2 + 1,3-Propanediamine in the cytosol. primary-amine oxidase (EC 1.4.3.21, 1.4.3.22, 1.4.3.6), no gene assigned.